Lactobacillus sakei subsp sakei DSM 20017 JCM 1157 (complicatedZ/CGP): Plant polysaccharide degradation
Organism: an organism or community that the file does not name
4 reactions and 2 genes.

reaction | equation | compartment | EC | gene rule | PMID
STYSGH: a-galactosidase (stachyose) | H2O + Stachyose ⇌ D-Galactose + Raffinose | cytosol | 3.2.1.22 | LEUCM_RS03275 | -
RAFGH: Raffinose galactohydrolase | H2O + Raffinose → D-Galactose + Sucrose | cytosol | 3.2.1.22 | LEUCM_RS03275 | -
RAFH: raffinose hydrolyzing enzyme | H2O + Raffinose → D-Fructose + Melibiose | cytosol | 3.2.1.26 | LEUCM_RS03285 | -
GALS3: a-galactosidase (melibiose) | H2O + Melibiose → D-Galactose + D-glucose | cytosol | 3.2.1.22 | LEUCM_RS03275 | -